AGORA2 Lactobacillus gasseri 202 4: Squalene and cholesterol synthesis
Organism: Lactobacillus gasseri 202 4
6 reactions and 12 genes.
Reactions are grouped by the subsystem they have in other AGORA2 strains.

1. Hydroxymethylglutaryl CoA reductase (ir) (HMGCOARxi), EC 1.1.1.88
   2 H+ + Hydroxymethylglutaryl-CoA + 2 NADH → CoA + (R)-mevalonate + 2 NAD+  (cytoplasm)
   Genes: HMPREF0890_RS06410

2. Mevalonate Kinase (ATP) Cytosol (MEVK1c)
   ATP + (R)-mevalonate → (R)-5-phosphonatomevalonate(3-) + ADP + H+  (cytoplasm)
   Genes: HMPREF0890_RS08505 or WP_003647271.1 or HMPREF0890_RS04170 or WP_003648130.1

3. Phosphomevalonate Kinase, Cytosol (PMEVKc)
   (R)-5-phosphonatomevalonate(3-) + ATP → (R)-5-Diphosphomevalonate + ADP  (cytoplasm)
   Genes: HMPREF0890_RS08495 or WP_003652953.1

4. Diphosphomevalonate Decarboxylase, Cytosol (DPMVDc)
   (R)-5-Diphosphomevalonate + ATP → ADP + CO2 + Isopentenyl diphosphate + phosphate  (cytoplasm)
   Genes: HMPREF0890_RS08500 or WP_003647270.1

5. Isopentenyl-Diphosphate D-Isomerase (IPDDI), EC 5.3.3.2
   Isopentenyl diphosphate ⇌ Dimethylallyl diphosphate  (cytoplasm)
   Genes: HMPREF0890_RS08490

6. Hydroxymethylglutaryl CoA synthase (HMGCOAS), EC 2.3.3.10
   CoA + H+ + Hydroxymethylglutaryl-CoA ⇌ Acetoacetyl-CoA + Acetyl-CoA + H2O  (cytoplasm)
   Genes: HMPREF0890_RS06415 or WP_003646950.1

Genes: HMPREF0890_RS08500, WP_003647270.1, HMPREF0890_RS06410, HMPREF0890_RS06415, WP_003646950.1, HMPREF0890_RS08490, HMPREF0890_RS08505, WP_003647271.1, HMPREF0890_RS04170, WP_003648130.1, HMPREF0890_RS08495, WP_003652953.1